One subsystem of v1 (niazchebuet/mazie_CH), a genome-scale metabolic model of an organism or community that the file does not name: 32 reactions and 18 genes.
The model file names no subsystems; reactions are grouped by the subsystem or pathway that their identifiers have in BiGG, VMH, KEGG or MetaCyc, so a group may be only a fragment of its pathway.

reaction | equation | compartment | EC | gene rule | PMID
Glucokinase | ATP + beta-D-Glucose -> ADP + beta-D-Glucose 6-phosphate | cytoplasm | 2.7.1.2 | 383626 | -
Phosphoserine phosphatase | 3-Phosphoserine + H2O -> Orthophosphate + L-Serine | cytoplasm | 3.1.3.3 | 205436 | -
Ribonucleotide reductase | ADP + Reduced thioredoxin -> dADP + H2O + Oxidized thioredoxin | cytoplasm | 1.17.4.1 | 171473 or 207571 or 407954 | -
Nucleoside-diphosphate kinase | ATP + dADP <-> ADP + dATP | cytoplasm | 2.7.4.6 | 221285 | -
Guanylate kinase | dATP + GMP <-> dADP + GDP | cytoplasm | 2.7.4.8 | 30268 | -
Nucleoside-diphosphate kinase | ATP + GDP <-> ADP + GTP | cytoplasm | 2.7.4.6 | 268794 or 221285 | -
Ribonucleotide reductase | GDP + Reduced thioredoxin -> dGDP + H2O + Oxidized thioredoxin | cytoplasm | 1.17.4.1 | 171473 or 207571 or 407954 | -
Nucleoside-diphosphate kinase | ATP + dGDP <-> ADP + dGTP | cytoplasm | 2.7.4.6 | 221285 | -
Guanylate kinase | ADP + dGDP <-> ATP + dGMP | cytoplasm | 2.7.4.8 | 30268 | -
Adenylate kinase | AMP + ITP <-> ADP + IDP | cytoplasm | 2.7.4.6 | 221285 | -
Inosine diphosphatase | H2O + IDP -> IMP + Orthophosphate | cytoplasm | 3.6.1.6 | 268794 | -
AMP nucleosidase | AMP + H2O <-> Adenine + D-Ribose 5-phosphate | cytoplasm | 3.2.2.4 | 39806 | -
Guanine aminohydrolase | Guanine + H2O -> Ammonia + Xanthine | cytoplasm | 3.5.4.3 | 412608 | -
Xanthine-guanine phosphoribosyltransferase | 5-Phospho-alpha-D-ribose 1-diphosphate + Xanthine -> Pyrophosphate + Xanthosine 5'-phosphate | cytoplasm | 2.4.2.22 | 335611 | -
Nucleoside-diphosphate kinase | ATP + UDP <-> ADP + UTP | cytoplasm | 2.7.4.6 | 221285 | -
RNBC_171 | 2 H2O + UTP <-> 2 Orthophosphate + UMP | cytoplasm | 3.6.1.5 | 268794 | -
Nucleoside-diphosphate kinase | ADP + CTP <-> ATP + CDP | cytoplasm | 2.7.4.6 | 221285 | -
Ribonucleotide reductase, small subunit (alt), beta chain | CDP + Reduced thioredoxin -> dCDP + H2O + Oxidized thioredoxin | cytoplasm | 1.17.4.1 | 171473 or 207571 or 407954 | -
Nucleoside-diphosphate kinase | ATP + dCDP <-> ADP + dCTP | cytoplasm | 2.7.4.6 | 221285 | -
Ribonucleotide reductase, small subunit (alt), beta chain | Reduced thioredoxin + UDP -> dUDP + H2O + Oxidized thioredoxin | cytoplasm | 1.17.4.1 | 207571 or 407954 | -
Nucleoside-diphosphate kinase | ATP + dUDP <-> ADP + dUTP | cytoplasm | 2.7.4.6 | 221285 | -
dUTP pyrophosphatase (dUTPase) | dUTP + H2O -> dUMP + Pyrophosphate | cytoplasm | 3.6.1.23 | 401615 | -
Thymidylate synthase | dUMP + 5,10-Methylenetetrahydrofolate -> 7,8-Dihydrofolate + dTMP | cytoplasm | 2.1.1.45 | 8454 | -
dTMP kinase/thymidylate kinase | ATP + dTMP <-> ADP + dTDP | cytoplasm | 2.7.4.9 | 221381 | -
Nucleoside-diphosphate kinase | ATP + dTDP <-> ADP + dTTP | cytoplasm | 2.7.4.6 | 221285 | -
Uridylate kinase | ATP + dUMP <-> ADP + dUDP | cytoplasm | 2.7.4.9 | 379182 | -
UPRTase, uracil phosphoribosyltransferase (furA) | 5-Phospho-alpha-D-ribose 1-diphosphate + Uracil -> Pyrophosphate + UMP | cytoplasm | 2.4.2.9 | 177708 | -
Cytidine deaminase | Cytidine + H2O -> Ammonia + Uridine | cytoplasm | 3.5.4.5 | 296455 | -
Deoxycytidine deaminase | Deoxycytidine + H2O -> Deoxyuridine + Ammonia | cytoplasm | 3.5.4.5 | 296455 | -
Adenosine kinase | Adenosine + ATP -> ADP + AMP | cytoplasm | 2.7.1.20 | 260114 | -
RNBC_165 | 2 H2O + GTP <-> 2 Orthophosphate + GMP | cytoplasm | 3.6.1.5 | 268794 | -
Guanylate kinase | ATP + GMP <-> ADP + GDP | cytoplasm | 2.7.4.8 | 30268 | -

Subsystem: Nucleotide Salvage Pathway